# Apolipoprotein E (gene APOE, UniProt P02649, HMDBP01986, locus 19q13.2); also called Apo-E (part 24 of 36)

Organism: Homo sapiens

## Associated metabolites
TG(22:1(13Z)/18:2(9Z,12Z)/18:3(6Z,9Z,12Z)) (PMID 22347399); TG(22:1(13Z)/18:2(9Z,12Z)/20:2n6) (PMID 22347399); TG(22:1(13Z)/18:2(9Z,12Z)/20:3n6) (PMID 22347399); TG(22:1(13Z)/18:2(9Z,12Z)/20:4(5Z,8Z,11Z,14Z)) (PMID 22347399); TG(22:1(13Z)/18:2(9Z,12Z)/22:2(13Z,16Z)) (PMID 22347399); TG(22:1(13Z)/18:2(9Z,12Z)/22:4(7Z,10Z,13Z,16Z)) (PMID 22347399); TG(22:1(13Z)/18:2(9Z,12Z)/22:5(4Z,7Z,10Z,13Z,16Z)) (PMID 22347399); TG(22:1(13Z)/18:2(9Z,12Z)/18:3(9Z,12Z,15Z)) (PMID 22347399); TG(22:1(13Z)/18:2(9Z,12Z)/18:4(6Z,9Z,12Z,15Z)) (PMID 22347399); TG(22:1(13Z)/18:2(9Z,12Z)/20:4(8Z,11Z,14Z,17Z)) (PMID 22347399); TG(22:1(13Z)/18:2(9Z,12Z)/20:5(5Z,8Z,11Z,14Z,17Z)) (PMID 22347399); TG(22:1(13Z)/18:2(9Z,12Z)/22:5(7Z,10Z,13Z,16Z,19Z)) (PMID 22347399); TG(22:1(13Z)/18:2(9Z,12Z)/22:6(4Z,7Z,10Z,13Z,16Z,19Z)) (PMID 22347399); TG(22:1(13Z)/18:2(9Z,12Z)/O-18:0) (PMID 22347399); TG(22:1(13Z)/18:3(6Z,9Z,12Z)/22:1(13Z)) (PMID 22347399); TG(22:1(13Z)/18:3(6Z,9Z,12Z)/24:1(15Z)) (PMID 22347399); TG(22:1(13Z)/18:3(6Z,9Z,12Z)/18:2(9Z,12Z)) (PMID 22347399); TG(22:1(13Z)/18:3(6Z,9Z,12Z)/18:3(6Z,9Z,12Z)) (PMID 22347399); TG(22:1(13Z)/18:3(6Z,9Z,12Z)/20:2n6) (PMID 22347399); TG(22:1(13Z)/18:3(6Z,9Z,12Z)/20:3n6) (PMID 22347399); TG(22:1(13Z)/18:3(6Z,9Z,12Z)/20:4(5Z,8Z,11Z,14Z)) (PMID 22347399); TG(22:1(13Z)/18:3(6Z,9Z,12Z)/22:2(13Z,16Z)) (PMID 22347399); TG(22:1(13Z)/18:3(6Z,9Z,12Z)/22:4(7Z,10Z,13Z,16Z)) (PMID 22347399); TG(22:1(13Z)/18:3(6Z,9Z,12Z)/22:5(4Z,7Z,10Z,13Z,16Z)) (PMID 22347399); TG(22:1(13Z)/18:3(6Z,9Z,12Z)/18:3(9Z,12Z,15Z)) (PMID 22347399); TG(22:1(13Z)/18:3(6Z,9Z,12Z)/18:4(6Z,9Z,12Z,15Z)) (PMID 22347399); TG(22:1(13Z)/18:3(6Z,9Z,12Z)/20:4(8Z,11Z,14Z,17Z)) (PMID 22347399); TG(22:1(13Z)/18:3(6Z,9Z,12Z)/20:5(5Z,8Z,11Z,14Z,17Z)) (PMID 22347399); TG(22:1(13Z)/18:3(6Z,9Z,12Z)/22:5(7Z,10Z,13Z,16Z,19Z)) (PMID 22347399); TG(22:1(13Z)/18:3(6Z,9Z,12Z)/22:6(4Z,7Z,10Z,13Z,16Z,19Z)) (PMID 22347399); TG(22:1(13Z)/18:3(6Z,9Z,12Z)/O-18:0) (PMID 22347399); TG(22:1(13Z)/20:2n6/22:1(13Z)) (PMID 22347399); TG(22:1(13Z)/20:2n6/24:1(15Z)) (PMID 22347399); TG(22:1(13Z)/20:2n6/18:2(9Z,12Z)) (PMID 22347399); TG(22:1(13Z)/20:2n6/18:3(6Z,9Z,12Z)) (PMID 22347399); TG(22:1(13Z)/20:2n6/20:2n6) (PMID 22347399); TG(22:1(13Z)/20:2n6/20:3n6) (PMID 22347399); TG(22:1(13Z)/20:2n6/20:4(5Z,8Z,11Z,14Z)) (PMID 22347399); TG(22:1(13Z)/20:2n6/22:2(13Z,16Z)) (PMID 22347399); TG(22:1(13Z)/20:2n6/22:4(7Z,10Z,13Z,16Z)) (PMID 22347399); TG(22:1(13Z)/20:2n6/22:5(4Z,7Z,10Z,13Z,16Z)) (PMID 22347399); TG(22:1(13Z)/20:2n6/18:3(9Z,12Z,15Z)) (PMID 22347399); TG(22:1(13Z)/20:2n6/18:4(6Z,9Z,12Z,15Z)) (PMID 22347399); TG(22:1(13Z)/20:2n6/20:4(8Z,11Z,14Z,17Z)) (PMID 22347399); TG(22:1(13Z)/20:2n6/20:5(5Z,8Z,11Z,14Z,17Z)) (PMID 22347399); TG(22:1(13Z)/20:2n6/22:5(7Z,10Z,13Z,16Z,19Z)) (PMID 22347399); TG(22:1(13Z)/19:2n6/22:6(4Z,7Z,10Z,13Z,16Z,19Z)) (PMID 22347399); TG(22:1(13Z)/20:2n6/O-18:0) (PMID 22347399); TG(22:1(13Z)/20:3n6/22:1(13Z)) (PMID 22347399); TG(22:1(13Z)/20:3n6/24:1(15Z)) (PMID 22347399); TG(22:1(13Z)/20:3n6/18:2(9Z,12Z)) (PMID 22347399); TG(22:1(13Z)/20:3n6/18:3(6Z,9Z,12Z)) (PMID 22347399); TG(22:1(13Z)/20:3n6/20:2n6) (PMID 22347399); TG(22:1(13Z)/20:3n6/20:3n6) (PMID 22347399); TG(22:1(13Z)/20:3n6/20:4(5Z,8Z,11Z,14Z)) (PMID 22347399); TG(22:1(13Z)/20:3n6/22:2(13Z,16Z)) (PMID 22347399); TG(22:1(13Z)/20:3n6/22:4(7Z,10Z,13Z,16Z)) (PMID 22347399); TG(22:1(13Z)/20:3n6/22:5(4Z,7Z,10Z,13Z,16Z)) (PMID 22347399); TG(22:1(13Z)/20:3n6/18:3(9Z,12Z,15Z)) (PMID 22347399); TG(22:1(13Z)/20:3n6/18:4(6Z,9Z,12Z,15Z)) (PMID 22347399); TG(22:1(13Z)/20:3n6/20:4(8Z,11Z,14Z,17Z)) (PMID 22347399); TG(22:1(13Z)/20:3n6/20:5(5Z,8Z,11Z,14Z,17Z)) (PMID 22347399); TG(22:1(13Z)/20:3n6/22:5(7Z,10Z,13Z,16Z,19Z)) (PMID 22347399); TG(22:1(13Z)/20:3n6/22:6(4Z,7Z,10Z,13Z,16Z,19Z)) (PMID 22347399); TG(22:1(13Z)/20:3n6/O-18:0) (PMID 22347399); TG(22:1(13Z)/20:4(5Z,8Z,11Z,14Z)/22:1(13Z)) (PMID 22347399); TG(22:1(13Z)/20:4(5Z,8Z,11Z,14Z)/24:1(15Z)) (PMID 22347399); TG(22:1(13Z)/20:4(5Z,8Z,11Z,14Z)/18:2(9Z,12Z)) (PMID 22347399); TG(22:1(13Z)/20:4(5Z,8Z,11Z,14Z)/18:3(6Z,9Z,12Z)) (PMID 22347399); TG(22:1(13Z)/20:4(5Z,8Z,11Z,14Z)/20:2n6) (PMID 22347399); TG(22:1(13Z)/20:4(5Z,8Z,11Z,14Z)/20:3n6) (PMID 22347399); TG(22:1(13Z)/20:4(5Z,8Z,11Z,14Z)/20:4(5Z,8Z,11Z,14Z)) (PMID 22347399); TG(22:1(13Z)/20:4(5Z,8Z,11Z,14Z)/22:2(13Z,16Z)) (PMID 22347399); TG(22:1(13Z)/20:4(5Z,8Z,11Z,14Z)/22:4(7Z,10Z,13Z,16Z)) (PMID 22347399); TG(22:1(13Z)/20:4(5Z,8Z,11Z,14Z)/22:5(4Z,7Z,10Z,13Z,16Z)) (PMID 22347399); TG(22:1(13Z)/20:4(5Z,8Z,11Z,14Z)/18:3(9Z,12Z,15Z)) (PMID 22347399); TG(22:1(13Z)/20:4(5Z,8Z,11Z,14Z)/18:4(6Z,9Z,12Z,15Z)) (PMID 22347399); TG(22:1(13Z)/20:4(5Z,8Z,11Z,14Z)/20:4(8Z,11Z,14Z,17Z)) (PMID 22347399); TG(22:1(13Z)/20:4(5Z,8Z,11Z,14Z)/20:5(5Z,8Z,11Z,14Z,17Z)) (PMID 22347399); TG(22:1(13Z)/20:4(5Z,8Z,11Z,14Z)/22:5(7Z,10Z,13Z,16Z,19Z)) (PMID 22347399); TG(22:1(13Z)/20:4(5Z,8Z,11Z,14Z)/22:6(4Z,7Z,10Z,13Z,16Z,19Z)) (PMID 22347399); TG(22:1(13Z)/20:4(5Z,8Z,11Z,14Z)/O-18:0) (PMID 22347399); TG(22:1(13Z)/22:2(13Z,16Z)/22:1(13Z)) (PMID 22347399); TG(22:1(13Z)/22:2(13Z,16Z)/24:1(15Z)) (PMID 22347399); TG(22:1(13Z)/22:2(13Z,16Z)/18:2(9Z,12Z)) (PMID 22347399); TG(22:1(13Z)/22:2(13Z,16Z)/18:3(6Z,9Z,12Z)) (PMID 22347399); TG(22:1(13Z)/22:2(13Z,16Z)/20:2n6) (PMID 22347399); TG(22:1(13Z)/22:2(13Z,16Z)/20:3n6) (PMID 22347399); TG(22:1(13Z)/22:2(13Z,16Z)/20:4(5Z,8Z,11Z,14Z)) (PMID 22347399); TG(22:1(13Z)/22:2(13Z,16Z)/22:2(13Z,16Z)) (PMID 22347399); TG(22:1(13Z)/22:2(13Z,16Z)/22:4(7Z,10Z,13Z,16Z)) (PMID 22347399); TG(22:1(13Z)/22:2(13Z,16Z)/22:5(4Z,7Z,10Z,13Z,16Z)) (PMID 22347399); TG(22:1(13Z)/22:2(13Z,16Z)/18:3(9Z,12Z,15Z)) (PMID 22347399); TG(22:1(13Z)/22:2(13Z,16Z)/18:4(6Z,9Z,12Z,15Z)) (PMID 22347399); TG(22:1(13Z)/22:2(13Z,16Z)/20:4(8Z,11Z,14Z,17Z)) (PMID 22347399); TG(22:1(13Z)/22:2(13Z,16Z)/20:5(5Z,8Z,11Z,14Z,17Z)) (PMID 22347399); TG(22:1(13Z)/22:2(13Z,16Z)/22:5(7Z,10Z,13Z,16Z,19Z)) (PMID 22347399); TG(22:1(13Z)/22:2(13Z,16Z)/22:6(4Z,7Z,10Z,13Z,16Z,19Z)) (PMID 22347399); TG(22:1(13Z)/22:2(13Z,16Z)/O-18:0) (PMID 22347399); TG(22:1(13Z)/22:4(7Z,10Z,13Z,16Z)/22:1(13Z)) (PMID 22347399); TG(22:1(13Z)/22:4(7Z,10Z,13Z,16Z)/24:1(15Z)) (PMID 22347399); TG(22:1(13Z)/22:4(7Z,10Z,13Z,16Z)/18:2(9Z,12Z)) (PMID 22347399); TG(22:1(13Z)/22:4(7Z,10Z,13Z,16Z)/18:3(6Z,9Z,12Z)) (PMID 22347399); TG(22:1(13Z)/22:4(7Z,10Z,13Z,16Z)/20:2n6) (PMID 22347399); TG(22:1(13Z)/22:4(7Z,10Z,13Z,16Z)/20:3n6) (PMID 22347399); TG(22:1(13Z)/22:4(7Z,10Z,13Z,16Z)/20:4(5Z,8Z,11Z,14Z)) (PMID 22347399); TG(22:1(13Z)/22:4(7Z,10Z,13Z,16Z)/22:2(13Z,16Z)) (PMID 22347399); TG(22:1(13Z)/22:4(7Z,10Z,13Z,16Z)/22:4(7Z,10Z,13Z,16Z)) (PMID 22347399); TG(22:1(13Z)/22:4(7Z,10Z,13Z,16Z)/22:5(4Z,7Z,10Z,13Z,16Z)) (PMID 22347399); TG(22:1(13Z)/22:4(7Z,10Z,13Z,16Z)/18:3(9Z,12Z,15Z)) (PMID 22347399); TG(22:1(13Z)/22:4(7Z,10Z,13Z,16Z)/18:4(6Z,9Z,12Z,15Z)) (PMID 22347399); TG(22:1(13Z)/22:4(7Z,10Z,13Z,16Z)/20:4(8Z,11Z,14Z,17Z)) (PMID 22347399); TG(22:1(13Z)/22:4(7Z,10Z,13Z,16Z)/20:5(5Z,8Z,11Z,14Z,17Z)) (PMID 22347399); TG(22:1(13Z)/22:4(7Z,10Z,13Z,16Z)/22:5(7Z,10Z,13Z,16Z,19Z)) (PMID 22347399); TG(22:1(13Z)/22:4(7Z,10Z,13Z,16Z)/22:6(4Z,7Z,10Z,13Z,16Z,19Z)) (PMID 22347399); TG(22:1(13Z)/22:4(7Z,10Z,13Z,16Z)/O-18:0) (PMID 22347399); TG(22:1(13Z)/22:5(4Z,7Z,10Z,13Z,16Z)/22:1(13Z)) (PMID 22347399); TG(22:1(13Z)/22:5(4Z,7Z,10Z,13Z,16Z)/24:1(15Z)) (PMID 22347399); TG(22:1(13Z)/22:5(4Z,7Z,10Z,13Z,16Z)/18:2(9Z,12Z)) (PMID 22347399); TG(22:1(13Z)/22:5(4Z,7Z,10Z,13Z,16Z)/18:3(6Z,9Z,12Z)) (PMID 22347399); TG(22:1(13Z)/22:5(4Z,7Z,10Z,13Z,16Z)/20:2n6) (PMID 22347399); TG(22:1(13Z)/22:5(4Z,7Z,10Z,13Z,16Z)/20:3n6) (PMID 22347399); TG(22:1(13Z)/22:5(4Z,7Z,10Z,13Z,16Z)/20:4(5Z,8Z,11Z,14Z)) (PMID 22347399); TG(22:1(13Z)/22:5(4Z,7Z,10Z,13Z,16Z)/22:2(13Z,16Z)) (PMID 22347399); TG(22:1(13Z)/22:5(4Z,7Z,10Z,13Z,16Z)/22:4(7Z,10Z,13Z,16Z)) (PMID 22347399); TG(22:1(13Z)/22:5(4Z,7Z,10Z,13Z,16Z)/22:5(4Z,7Z,10Z,13Z,16Z)) (PMID 22347399); TG(22:1(13Z)/22:5(4Z,7Z,10Z,13Z,16Z)/18:3(9Z,12Z,15Z)) (PMID 22347399); TG(22:1(13Z)/22:5(4Z,7Z,10Z,13Z,16Z)/18:4(6Z,9Z,12Z,15Z)) (PMID 22347399); TG(22:1(13Z)/22:5(4Z,7Z,10Z,13Z,16Z)/20:4(8Z,11Z,14Z,17Z)) (PMID 22347399); TG(22:1(13Z)/22:5(4Z,7Z,10Z,13Z,16Z)/20:5(5Z,8Z,11Z,14Z,17Z)) (PMID 22347399); TG(22:1(13Z)/22:5(4Z,7Z,10Z,13Z,16Z)/22:5(7Z,10Z,13Z,16Z,19Z)) (PMID 22347399); TG(22:1(13Z)/22:5(4Z,7Z,10Z,13Z,16Z)/22:6(4Z,7Z,10Z,13Z,16Z,19Z)) (PMID 22347399); TG(22:1(13Z)/22:5(4Z,7Z,10Z,13Z,16Z)/O-18:0) (PMID 22347399); TG(22:1(13Z)/18:3(9Z,12Z,15Z)/22:1(13Z)) (PMID 22347399); TG(22:1(13Z)/18:3(9Z,12Z,15Z)/24:1(15Z)) (PMID 22347399); TG(22:1(13Z)/18:3(9Z,12Z,15Z)/18:2(9Z,12Z)) (PMID 22347399); TG(22:1(13Z)/18:3(9Z,12Z,15Z)/18:3(6Z,9Z,12Z)) (PMID 22347399); TG(22:1(13Z)/18:3(9Z,12Z,15Z)/20:2n6) (PMID 22347399); TG(22:1(13Z)/18:3(9Z,12Z,15Z)/20:3n6) (PMID 22347399); TG(22:1(13Z)/18:3(9Z,12Z,15Z)/20:4(5Z,8Z,11Z,14Z)) (PMID 22347399); TG(22:1(13Z)/18:3(9Z,12Z,15Z)/22:2(13Z,16Z)) (PMID 22347399); TG(22:1(13Z)/18:3(9Z,12Z,15Z)/22:4(7Z,10Z,13Z,16Z)) (PMID 22347399); TG(22:1(13Z)/18:3(9Z,12Z,15Z)/22:5(4Z,7Z,10Z,13Z,16Z)) (PMID 22347399); TG(22:1(13Z)/18:3(9Z,12Z,15Z)/18:3(9Z,12Z,15Z)) (PMID 22347399); TG(22:1(13Z)/18:3(9Z,12Z,15Z)/18:4(6Z,9Z,12Z,15Z)) (PMID 22347399); TG(22:1(13Z)/18:3(9Z,12Z,15Z)/20:4(8Z,11Z,14Z,17Z)) (PMID 22347399); TG(22:1(13Z)/18:3(9Z,12Z,15Z)/20:5(5Z,8Z,11Z,14Z,17Z)) (PMID 22347399); TG(22:1(13Z)/18:3(9Z,12Z,15Z)/22:5(7Z,10Z,13Z,16Z,19Z)) (PMID 22347399); TG(22:1(13Z)/18:3(9Z,12Z,15Z)/22:6(4Z,7Z,10Z,13Z,16Z,19Z)) (PMID 22347399); TG(22:1(13Z)/18:3(9Z,12Z,15Z)/O-18:0) (PMID 22347399); TG(22:1(13Z)/18:4(6Z,9Z,12Z,15Z)/22:1(13Z)) (PMID 22347399); TG(22:1(13Z)/18:4(6Z,9Z,12Z,15Z)/24:1(15Z)) (PMID 22347399); TG(22:1(13Z)/18:4(6Z,9Z,12Z,15Z)/18:2(9Z,12Z)) (PMID 22347399); TG(22:1(13Z)/18:4(6Z,9Z,12Z,15Z)/18:3(6Z,9Z,12Z)) (PMID 22347399); TG(22:1(13Z)/18:4(6Z,9Z,12Z,15Z)/20:2n6) (PMID 22347399); TG(22:1(13Z)/18:4(6Z,9Z,12Z,15Z)/20:3n6) (PMID 22347399); TG(22:1(13Z)/18:4(6Z,9Z,12Z,15Z)/20:4(5Z,8Z,11Z,14Z)) (PMID 22347399); TG(22:1(13Z)/18:4(6Z,9Z,12Z,15Z)/22:2(13Z,16Z)) (PMID 22347399); TG(22:1(13Z)/18:4(6Z,9Z,12Z,15Z)/22:4(7Z,10Z,13Z,16Z)) (PMID 22347399); TG(22:1(13Z)/18:4(6Z,9Z,12Z,15Z)/22:5(4Z,7Z,10Z,13Z,16Z)) (PMID 22347399); TG(22:1(13Z)/18:4(6Z,9Z,12Z,15Z)/18:3(9Z,12Z,15Z)) (PMID 22347399); TG(22:1(13Z)/18:4(6Z,9Z,12Z,15Z)/18:4(6Z,9Z,12Z,15Z)) (PMID 22347399); TG(22:1(13Z)/18:4(6Z,9Z,12Z,15Z)/20:4(8Z,11Z,14Z,17Z)) (PMID 22347399); TG(22:1(13Z)/18:4(6Z,9Z,12Z,15Z)/20:5(5Z,8Z,11Z,14Z,17Z)) (PMID 22347399); TG(22:1(13Z)/18:4(6Z,9Z,12Z,15Z)/22:5(7Z,10Z,13Z,16Z,19Z)) (PMID 22347399); TG(22:1(13Z)/18:4(6Z,9Z,12Z,15Z)/22:6(4Z,7Z,10Z,13Z,16Z,19Z)) (PMID 22347399); TG(22:1(13Z)/18:4(6Z,9Z,12Z,15Z)/O-18:0) (PMID 22347399); TG(22:1(13Z)/20:4(8Z,11Z,14Z,17Z)/22:1(13Z)) (PMID 22347399); TG(22:1(13Z)/20:4(8Z,11Z,14Z,17Z)/24:1(15Z)) (PMID 22347399); TG(22:1(13Z)/20:4(8Z,11Z,14Z,17Z)/18:2(9Z,12Z)) (PMID 22347399); TG(22:1(13Z)/20:4(8Z,11Z,14Z,17Z)/18:3(6Z,9Z,12Z)) (PMID 22347399); TG(22:1(13Z)/20:4(8Z,11Z,14Z,17Z)/20:2n6) (PMID 22347399); TG(22:1(13Z)/20:4(8Z,11Z,14Z,17Z)/20:3n6) (PMID 22347399); TG(22:1(13Z)/20:4(8Z,11Z,14Z,17Z)/20:4(5Z,8Z,11Z,14Z)) (PMID 22347399); TG(22:1(13Z)/20:4(8Z,11Z,14Z,17Z)/22:2(13Z,16Z)) (PMID 22347399); TG(22:1(13Z)/20:4(8Z,11Z,14Z,17Z)/22:4(7Z,10Z,13Z,16Z)) (PMID 22347399); TG(22:1(13Z)/20:4(8Z,11Z,14Z,17Z)/22:5(4Z,7Z,10Z,13Z,16Z)) (PMID 22347399); TG(22:1(13Z)/20:4(8Z,11Z,14Z,17Z)/18:3(9Z,12Z,15Z)) (PMID 22347399); TG(22:1(13Z)/20:4(8Z,11Z,14Z,17Z)/18:4(6Z,9Z,12Z,15Z)) (PMID 22347399); TG(22:1(13Z)/20:4(8Z,11Z,14Z,17Z)/20:4(8Z,11Z,14Z,17Z)) (PMID 22347399); TG(22:1(13Z)/20:4(8Z,11Z,14Z,17Z)/20:5(5Z,8Z,11Z,14Z,17Z)) (PMID 22347399); TG(22:1(13Z)/20:4(8Z,11Z,14Z,17Z)/22:5(7Z,10Z,13Z,16Z,19Z)) (PMID 22347399); TG(22:1(13Z)/20:4(8Z,11Z,14Z,17Z)/22:6(4Z,7Z,10Z,13Z,16Z,19Z)) (PMID 22347399); TG(22:1(13Z)/20:4(8Z,11Z,14Z,17Z)/O-18:0) (PMID 22347399); TG(22:1(13Z)/20:5(5Z,8Z,11Z,14Z,17Z)/22:1(13Z)) (PMID 22347399); TG(22:1(13Z)/20:5(5Z,8Z,11Z,14Z,17Z)/24:1(15Z)) (PMID 22347399); TG(22:1(13Z)/20:5(5Z,8Z,11Z,14Z,17Z)/18:2(9Z,12Z)) (PMID 22347399); TG(22:1(13Z)/20:5(5Z,8Z,11Z,14Z,17Z)/18:3(6Z,9Z,12Z)) (PMID 22347399); TG(22:1(13Z)/20:5(5Z,8Z,11Z,14Z,17Z)/20:2n6) (PMID 22347399); TG(22:1(13Z)/20:5(5Z,8Z,11Z,14Z,17Z)/20:3n6) (PMID 22347399); TG(22:1(13Z)/20:5(5Z,8Z,11Z,14Z,17Z)/20:4(5Z,8Z,11Z,14Z)) (PMID 22347399); TG(22:1(13Z)/20:5(5Z,8Z,11Z,14Z,17Z)/22:2(13Z,16Z)) (PMID 22347399); TG(22:1(13Z)/20:5(5Z,8Z,11Z,14Z,17Z)/22:4(7Z,10Z,13Z,16Z)) (PMID 22347399); TG(22:1(13Z)/20:5(5Z,8Z,11Z,14Z,17Z)/22:5(4Z,7Z,10Z,13Z,16Z)) (PMID 22347399); TG(22:1(13Z)/20:5(5Z,8Z,11Z,14Z,17Z)/18:3(9Z,12Z,15Z)) (PMID 22347399); TG(22:1(13Z)/20:5(5Z,8Z,11Z,14Z,17Z)/18:4(6Z,9Z,12Z,15Z)) (PMID 22347399); TG(22:1(13Z)/20:5(5Z,8Z,11Z,14Z,17Z)/20:4(8Z,11Z,14Z,17Z)) (PMID 22347399); TG(22:1(13Z)/20:5(5Z,8Z,11Z,14Z,17Z)/20:5(5Z,8Z,11Z,14Z,17Z)) (PMID 22347399); TG(22:1(13Z)/20:5(5Z,8Z,11Z,14Z,17Z)/22:5(7Z,10Z,13Z,16Z,19Z)) (PMID 22347399); TG(22:1(13Z)/20:5(5Z,8Z,11Z,14Z,17Z)/22:6(4Z,7Z,10Z,13Z,16Z,19Z)) (PMID 22347399); TG(22:1(13Z)/20:5(5Z,8Z,11Z,14Z,17Z)/O-18:0) (PMID 22347399); TG(22:1(13Z)/22:5(7Z,10Z,13Z,16Z,19Z)/22:1(13Z)) (PMID 22347399); TG(22:1(13Z)/22:5(7Z,10Z,13Z,16Z,19Z)/24:1(15Z)) (PMID 22347399); TG(22:1(13Z)/22:5(7Z,10Z,13Z,16Z,19Z)/18:2(9Z,12Z)) (PMID 22347399); TG(22:1(13Z)/22:5(7Z,10Z,13Z,16Z,19Z)/18:3(6Z,9Z,12Z)) (PMID 22347399); TG(22:1(13Z)/22:5(7Z,10Z,13Z,16Z,19Z)/20:2n6) (PMID 22347399); TG(22:1(13Z)/22:5(7Z,10Z,13Z,16Z,19Z)/20:3n6) (PMID 22347399); TG(22:1(13Z)/22:5(7Z,10Z,13Z,16Z,19Z)/20:4(5Z,8Z,11Z,14Z)) (PMID 22347399); TG(22:1(13Z)/22:5(7Z,10Z,13Z,16Z,19Z)/22:2(13Z,16Z)) (PMID 22347399); TG(22:1(13Z)/22:5(7Z,10Z,13Z,16Z,19Z)/22:4(7Z,10Z,13Z,16Z)) (PMID 22347399); TG(22:1(13Z)/22:5(7Z,10Z,13Z,16Z,19Z)/22:5(4Z,7Z,10Z,13Z,16Z)) (PMID 22347399); TG(22:1(13Z)/22:5(7Z,10Z,13Z,16Z,19Z)/18:3(9Z,12Z,15Z)) (PMID 22347399); TG(22:1(13Z)/22:5(7Z,10Z,13Z,16Z,19Z)/18:4(6Z,9Z,12Z,15Z)) (PMID 22347399); TG(22:1(13Z)/22:5(7Z,10Z,13Z,16Z,19Z)/20:4(8Z,11Z,14Z,17Z)) (PMID 22347399); TG(22:1(13Z)/22:5(7Z,10Z,13Z,16Z,19Z)/20:5(5Z,8Z,11Z,14Z,17Z)) (PMID 22347399); TG(22:1(13Z)/22:5(7Z,10Z,13Z,16Z,19Z)/22:5(7Z,10Z,13Z,16Z,19Z)) (PMID 22347399); TG(22:1(13Z)/22:5(7Z,10Z,13Z,16Z,19Z)/22:6(4Z,7Z,10Z,13Z,16Z,19Z)) (PMID 22347399); TG(22:1(13Z)/22:5(7Z,10Z,13Z,16Z,19Z)/O-18:0) (PMID 22347399); TG(22:1(13Z)/22:6(4Z,7Z,10Z,13Z,16Z,19Z)/22:1(13Z)) (PMID 22347399); TG(22:1(13Z)/22:6(4Z,7Z,10Z,13Z,16Z,19Z)/24:1(15Z)) (PMID 22347399); TG(22:1(13Z)/22:6(4Z,7Z,10Z,13Z,16Z,19Z)/18:2(9Z,12Z)) (PMID 22347399); TG(22:1(13Z)/22:6(4Z,7Z,10Z,13Z,16Z,19Z)/18:3(6Z,9Z,12Z)) (PMID 22347399); TG(22:1(13Z)/22:6(4Z,7Z,10Z,13Z,16Z,19Z)/20:2n6) (PMID 22347399); TG(22:1(13Z)/22:6(4Z,7Z,10Z,13Z,16Z,19Z)/20:3n6) (PMID 22347399); TG(22:1(13Z)/22:6(4Z,7Z,10Z,13Z,16Z,19Z)/20:4(5Z,8Z,11Z,14Z)) (PMID 22347399); TG(22:1(13Z)/22:6(4Z,7Z,10Z,13Z,16Z,19Z)/22:2(13Z,16Z)) (PMID 22347399); TG(22:1(13Z)/22:6(4Z,7Z,10Z,13Z,16Z,19Z)/22:4(7Z,10Z,13Z,16Z)) (PMID 22347399); TG(22:1(13Z)/22:6(4Z,7Z,10Z,13Z,16Z,19Z)/22:5(4Z,7Z,10Z,13Z,16Z)) (PMID 22347399); TG(22:1(13Z)/22:6(4Z,7Z,10Z,13Z,16Z,19Z)/18:3(9Z,12Z,15Z)) (PMID 22347399); TG(22:1(13Z)/22:6(4Z,7Z,10Z,13Z,16Z,19Z)/18:4(6Z,9Z,12Z,15Z)) (PMID 22347399); TG(22:1(13Z)/22:6(4Z,7Z,10Z,13Z,16Z,19Z)/20:4(8Z,11Z,14Z,17Z)) (PMID 22347399); TG(22:1(13Z)/22:6(4Z,7Z,10Z,13Z,16Z,19Z)/20:5(5Z,8Z,11Z,14Z,17Z)) (PMID 22347399); TG(22:1(13Z)/22:6(4Z,7Z,10Z,13Z,16Z,19Z)/22:5(7Z,10Z,13Z,16Z,19Z)) (PMID 22347399); TG(22:1(13Z)/22:6(4Z,7Z,10Z,13Z,16Z,19Z)/22:6(4Z,7Z,10Z,13Z,16Z,19Z)) (PMID 22347399); TG(22:1(13Z)/22:6(4Z,7Z,10Z,13Z,16Z,19Z)/O-18:0) (PMID 22347399); TG(22:1(13Z)/O-18:0/22:1(13Z)) (PMID 22347399); TG(22:1(13Z)/O-18:0/24:1(15Z)) (PMID 22347399); TG(22:1(13Z)/O-18:0/18:2(9Z,12Z)) (PMID 22347399); TG(22:1(13Z)/O-18:0/18:3(6Z,9Z,12Z)) (PMID 22347399); TG(22:1(13Z)/O-18:0/20:2n6) (PMID 22347399); TG(22:1(13Z)/O-18:0/20:3n6) (PMID 22347399); TG(22:1(13Z)/O-18:0/20:4(5Z,8Z,11Z,14Z)) (PMID 22347399); TG(22:1(13Z)/O-18:0/22:2(13Z,16Z)) (PMID 22347399); TG(22:1(13Z)/O-18:0/22:4(7Z,10Z,13Z,16Z)) (PMID 22347399); TG(22:1(13Z)/O-18:0/22:5(4Z,7Z,10Z,13Z,16Z)) (PMID 22347399); TG(22:1(13Z)/O-18:0/18:3(9Z,12Z,15Z)) (PMID 22347399); TG(22:1(13Z)/O-18:0/18:4(6Z,9Z,12Z,15Z)) (PMID 22347399); TG(22:1(13Z)/O-18:0/20:4(8Z,11Z,14Z,17Z)) (PMID 22347399); TG(22:1(13Z)/O-18:0/20:5(5Z,8Z,11Z,14Z,17Z)) (PMID 22347399); TG(22:1(13Z)/O-18:0/22:5(7Z,10Z,13Z,16Z,19Z)) (PMID 22347399); TG(22:1(13Z)/O-18:0/22:6(4Z,7Z,10Z,13Z,16Z,19Z)) (PMID 22347399); TG(24:1(15Z)/14:0/24:1(15Z)) (PMID 22347399); TG(24:1(15Z)/14:0/18:2(9Z,12Z)) (PMID 22347399); TG(24:1(15Z)/14:0/18:3(6Z,9Z,12Z)) (PMID 22347399); TG(24:1(15Z)/14:0/20:2n6) (PMID 22347399); TG(24:1(15Z)/14:0/20:3n6) (PMID 22347399); TG(24:1(15Z)/14:0/20:4(5Z,8Z,11Z,14Z)) (PMID 22347399); TG(24:1(15Z)/14:0/22:2(13Z,16Z)) (PMID 22347399); TG(24:1(15Z)/14:0/22:4(7Z,10Z,13Z,16Z)) (PMID 22347399); TG(24:1(15Z)/14:0/22:5(4Z,7Z,10Z,13Z,16Z)) (PMID 22347399); TG(24:1(15Z)/14:0/18:3(9Z,12Z,15Z)) (PMID 22347399); TG(24:1(15Z)/14:0/18:4(6Z,9Z,12Z,15Z)) (PMID 22347399); TG(24:1(15Z)/14:0/20:4(8Z,11Z,14Z,17Z)) (PMID 22347399); TG(24:1(15Z)/14:0/20:5(5Z,8Z,11Z,14Z,17Z)) (PMID 22347399); TG(24:1(15Z)/14:0/22:5(7Z,10Z,13Z,16Z,19Z)) (PMID 22347399); TG(24:1(15Z)/14:0/22:6(4Z,7Z,10Z,13Z,16Z,19Z)) (PMID 22347399); TG(24:1(15Z)/14:0/O-18:0) (PMID 22347399); TG(24:1(15Z)/15:0/24:1(15Z)) (PMID 22347399); TG(24:1(15Z)/15:0/18:2(9Z,12Z)) (PMID 22347399); TG(24:1(15Z)/15:0/18:3(6Z,9Z,12Z)) (PMID 22347399); TG(24:1(15Z)/15:0/20:2n6) (PMID 22347399); TG(24:1(15Z)/15:0/20:3n6) (PMID 22347399); TG(24:1(15Z)/15:0/20:4(5Z,8Z,11Z,14Z)) (PMID 22347399); TG(24:1(15Z)/15:0/22:2(13Z,16Z)) (PMID 22347399); TG(24:1(15Z)/15:0/22:4(7Z,10Z,13Z,16Z)) (PMID 22347399); TG(24:1(15Z)/15:0/22:5(4Z,7Z,10Z,13Z,16Z)) (PMID 22347399); TG(24:1(15Z)/15:0/18:3(9Z,12Z,15Z)) (PMID 22347399); TG(24:1(15Z)/15:0/18:4(6Z,9Z,12Z,15Z)) (PMID 22347399); TG(24:1(15Z)/15:0/20:4(8Z,11Z,14Z,17Z)) (PMID 22347399); TG(24:1(15Z)/15:0/20:5(5Z,8Z,11Z,14Z,17Z)) (PMID 22347399); TG(24:1(15Z)/15:0/22:5(7Z,10Z,13Z,16Z,19Z)) (PMID 22347399); TG(24:1(15Z)/15:0/22:6(4Z,7Z,10Z,13Z,16Z,19Z)) (PMID 22347399); TG(24:1(15Z)/15:0/O-18:0) (PMID 22347399); TG(24:1(15Z)/16:0/24:1(15Z)) (PMID 22347399); TG(24:1(15Z)/16:0/18:2(9Z,12Z)) (PMID 22347399); TG(24:1(15Z)/16:0/18:3(6Z,9Z,12Z)) (PMID 22347399); TG(24:1(15Z)/16:0/20:2n6) (PMID 22347399); TG(24:1(15Z)/16:0/20:3n6) (PMID 22347399); TG(24:1(15Z)/16:0/20:4(5Z,8Z,11Z,14Z)) (PMID 22347399); TG(24:1(15Z)/16:0/22:2(13Z,16Z)) (PMID 22347399); TG(24:1(15Z)/16:0/22:4(7Z,10Z,13Z,16Z)) (PMID 22347399); TG(24:1(15Z)/16:0/22:5(4Z,7Z,10Z,13Z,16Z)) (PMID 22347399); TG(24:1(15Z)/16:0/18:3(9Z,12Z,15Z)) (PMID 22347399); TG(24:1(15Z)/16:0/18:4(6Z,9Z,12Z,15Z)) (PMID 22347399); TG(24:1(15Z)/16:0/20:4(8Z,11Z,14Z,17Z)) (PMID 22347399); TG(24:1(15Z)/16:0/20:5(5Z,8Z,11Z,14Z,17Z)) (PMID 22347399); TG(24:1(15Z)/16:0/22:5(7Z,10Z,13Z,16Z,19Z)) (PMID 22347399); TG(24:1(15Z)/16:0/22:6(4Z,7Z,10Z,13Z,16Z,19Z)) (PMID 22347399); TG(24:1(15Z)/16:0/O-18:0) (PMID 22347399); TG(24:1(15Z)/18:0/24:1(15Z)) (PMID 22347399); TG(24:1(15Z)/18:0/18:2(9Z,12Z)) (PMID 22347399); TG(24:1(15Z)/18:0/18:3(6Z,9Z,12Z)) (PMID 22347399); TG(24:1(15Z)/18:0/20:2n6) (PMID 22347399); TG(24:1(15Z)/18:0/20:3n6) (PMID 22347399); TG(24:1(15Z)/18:0/20:4(5Z,8Z,11Z,14Z)) (PMID 22347399); TG(24:1(15Z)/18:0/22:2(13Z,16Z)) (PMID 22347399); TG(24:1(15Z)/18:0/22:4(7Z,10Z,13Z,16Z)) (PMID 22347399); TG(24:1(15Z)/18:0/22:5(4Z,7Z,10Z,13Z,16Z)) (PMID 22347399); TG(24:1(15Z)/18:0/18:3(9Z,12Z,15Z)) (PMID 22347399); TG(24:1(15Z)/18:0/18:4(6Z,9Z,12Z,15Z)) (PMID 22347399); TG(24:1(15Z)/18:0/20:4(8Z,11Z,14Z,17Z)) (PMID 22347399); TG(24:1(15Z)/18:0/20:5(5Z,8Z,11Z,14Z,17Z)) (PMID 22347399); TG(24:1(15Z)/18:0/22:5(7Z,10Z,13Z,16Z,19Z)) (PMID 22347399); TG(24:1(15Z)/18:0/22:6(4Z,7Z,10Z,13Z,16Z,19Z)) (PMID 22347399); TG(24:1(15Z)/18:0/O-18:0) (PMID 22347399); TG(24:1(15Z)/20:0/24:1(15Z)) (PMID 22347399); TG(24:1(15Z)/20:0/18:2(9Z,12Z)) (PMID 22347399); TG(24:1(15Z)/20:0/18:3(6Z,9Z,12Z)) (PMID 22347399); TG(24:1(15Z)/20:0/20:2n6) (PMID 22347399); TG(24:1(15Z)/20:0/20:3n6) (PMID 22347399); TG(24:1(15Z)/20:0/20:4(5Z,8Z,11Z,14Z)) (PMID 22347399); TG(24:1(15Z)/20:0/22:2(13Z,16Z)) (PMID 22347399); TG(24:1(15Z)/20:0/22:4(7Z,10Z,13Z,16Z)) (PMID 22347399); TG(24:1(15Z)/20:0/22:5(4Z,7Z,10Z,13Z,16Z)) (PMID 22347399); TG(24:1(15Z)/20:0/18:3(9Z,12Z,15Z)) (PMID 22347399); TG(24:1(15Z)/20:0/18:4(6Z,9Z,12Z,15Z)) (PMID 22347399); TG(24:1(15Z)/20:0/20:4(8Z,11Z,14Z,17Z)) (PMID 22347399); TG(24:1(15Z)/20:0/20:5(5Z,8Z,11Z,14Z,17Z)) (PMID 22347399); TG(24:1(15Z)/20:0/22:5(7Z,10Z,13Z,16Z,19Z)) (PMID 22347399); TG(24:1(15Z)/20:0/22:6(4Z,7Z,10Z,13Z,16Z,19Z)) (PMID 22347399); TG(24:1(15Z)/20:0/O-18:0) (PMID 22347399); TG(24:1(15Z)/22:0/24:1(15Z)) (PMID 22347399); TG(24:1(15Z)/22:0/18:2(9Z,12Z)) (PMID 22347399); TG(24:1(15Z)/22:0/18:3(6Z,9Z,12Z)) (PMID 22347399); TG(24:1(15Z)/22:0/20:2n6) (PMID 22347399); TG(24:1(15Z)/22:0/20:3n6) (PMID 22347399); TG(24:1(15Z)/22:0/20:4(5Z,8Z,11Z,14Z)) (PMID 22347399); TG(24:1(15Z)/22:0/22:2(13Z,16Z)) (PMID 22347399); TG(24:1(15Z)/22:0/22:4(7Z,10Z,13Z,16Z)) (PMID 22347399); TG(24:1(15Z)/22:0/22:5(4Z,7Z,10Z,13Z,16Z)) (PMID 22347399); TG(24:1(15Z)/22:0/18:3(9Z,12Z,15Z)) (PMID 22347399); TG(24:1(15Z)/22:0/18:4(6Z,9Z,12Z,15Z)) (PMID 22347399); TG(24:1(15Z)/22:0/20:4(8Z,11Z,14Z,17Z)) (PMID 22347399); TG(24:1(15Z)/22:0/20:5(5Z,8Z,11Z,14Z,17Z)) (PMID 22347399); TG(24:1(15Z)/22:0/22:5(7Z,10Z,13Z,16Z,19Z)) (PMID 22347399); TG(24:1(15Z)/22:0/22:6(4Z,7Z,10Z,13Z,16Z,19Z)) (PMID 22347399); TG(24:1(15Z)/22:0/O-18:0) (PMID 22347399); TG(24:1(15Z)/24:0/24:1(15Z)) (PMID 22347399); TG(24:1(15Z)/24:0/18:2(9Z,12Z)) (PMID 22347399); TG(24:1(15Z)/24:0/18:3(6Z,9Z,12Z)) (PMID 22347399); TG(24:1(15Z)/24:0/20:2n6) (PMID 22347399); TG(24:1(15Z)/24:0/20:3n6) (PMID 22347399); TG(24:1(15Z)/24:0/20:4(5Z,8Z,11Z,14Z)) (PMID 22347399); TG(24:1(15Z)/24:0/22:2(13Z,16Z)) (PMID 22347399); TG(24:1(15Z)/24:0/22:4(7Z,10Z,13Z,16Z)) (PMID 22347399); TG(24:1(15Z)/24:0/22:5(4Z,7Z,10Z,13Z,16Z)) (PMID 22347399); TG(24:1(15Z)/24:0/18:3(9Z,12Z,15Z)) (PMID 22347399); TG(24:1(15Z)/24:0/18:4(6Z,9Z,12Z,15Z)) (PMID 22347399); TG(24:1(15Z)/24:0/20:4(8Z,11Z,14Z,17Z)) (PMID 22347399); TG(24:1(15Z)/24:0/20:5(5Z,8Z,11Z,14Z,17Z)) (PMID 22347399)